Biosynthesis of amino acids - Corynebacterium freiburgense
KEGG pathway cfg01230
Organism: Corynebacterium freiburgense (Prokaryotes > Bacteria > Actinomycetota > Corynebacterium)
The steps and any description are KEGG's general ones. This genome's genes are matched to them by orthology.
Class: Pathway map

Valine/isoleucine biosynthesis, pyruvate => valine / 2-oxobutanoate => isoleucine (module M00019, complete in this genome)
(1) Pyruvate => (S)-2-Acetolactate. (S)-2-Acetolactate + CO2 <=> 2 Pyruvate (R00226, EC 2.2.1.6). Catalysed by acetolactate synthase I/II/III large subunit: ilvB (CFREI_05715); acetolactate synthase I/III small subunit: ilvH (CFREI_05720).
(2) (S)-2-Acetolactate <=> 3-Hydroxy-3-methyl-2-oxobutanoic acid (R05071, EC 1.1.1.86). Catalysed by ketol-acid reductoisomerase: ilvC (CFREI_05725).
(3) 3-Hydroxy-3-methyl-2-oxobutanoic acid => (R)-2,3-Dihydroxy-3-methylbutanoate. (R)-2,3-Dihydroxy-3-methylbutanoate + NADP+ <=> 3-Hydroxy-3-methyl-2-oxobutanoic acid + NADPH + H+ (R04440, EC 1.1.1.86). Catalysed by ketol-acid reductoisomerase: ilvC.
- Alternative to steps 2-3: (S)-2-Acetolactate => (R)-2,3-Dihydroxy-3-methylbutanoate. (R)-2,3-Dihydroxy-3-methylbutanoate + NADP+ <=> (S)-2-Acetolactate + NADPH + H+ (R04439, EC 1.1.1.86). Catalysed by ketol-acid reductoisomerase: ilvC.
(4) (R)-2,3-Dihydroxy-3-methylbutanoate => 3-Methyl-2-oxobutanoic acid. (R)-2,3-Dihydroxy-3-methylbutanoate <=> 3-Methyl-2-oxobutanoic acid + H2O (R04441, EC 4.2.1.9). Catalysed by dihydroxy-acid dehydratase: ilvD (CFREI_05700).
(5) 3-Methyl-2-oxobutanoic acid <=> L-Valine. L-Valine + 2-Oxoglutarate <=> 3-Methyl-2-oxobutanoic acid + L-Glutamate (R01214, EC 2.6.1.42). Catalysed by branched-chain amino acid aminotransferase: ilvE (CFREI_09610).
(6) New starting compound: 2-Oxobutanoate => (S)-2-Aceto-2-hydroxybutanoate. Pyruvate + 2-Oxobutanoate <=> (S)-2-Aceto-2-hydroxybutanoate + CO2 (R08648, EC 2.2.1.6). Catalysed by acetolactate synthase I/II/III large subunit: ilvB; acetolactate synthase I/III small subunit: ilvH.
(7) (S)-2-Aceto-2-hydroxybutanoate <=> (R)-3-Hydroxy-3-methyl-2-oxopentanoate (R05069, EC 1.1.1.86). Catalysed by ketol-acid reductoisomerase: ilvC.
(8) (R)-3-Hydroxy-3-methyl-2-oxopentanoate => (R)-2,3-Dihydroxy-3-methylpentanoate. (R)-2,3-Dihydroxy-3-methylpentanoate + NADP+ <=> (R)-3-Hydroxy-3-methyl-2-oxopentanoate + NADPH + H+ (R05068, EC 1.1.1.86). Catalysed by ketol-acid reductoisomerase: ilvC.
(9) (R)-2,3-Dihydroxy-3-methylpentanoate => (S)-3-Methyl-2-oxopentanoic acid. (R)-2,3-Dihydroxy-3-methylpentanoate <=> (S)-3-Methyl-2-oxopentanoic acid + H2O (R05070, EC 4.2.1.9). Catalysed by dihydroxy-acid dehydratase: ilvD.
(10) (S)-3-Methyl-2-oxopentanoic acid <=> L-Isoleucine. L-Isoleucine + 2-Oxoglutarate <=> (S)-3-Methyl-2-oxopentanoic acid + L-Glutamate (R02199, EC 2.6.1.42). Catalysed by branched-chain amino acid aminotransferase: ilvE.

Lysine biosynthesis, succinyl-DAP pathway, aspartate => lysine (module M00016, complete in this genome)
(1) L-Aspartate => 4-Phospho-L-aspartate. ATP + L-Aspartate <=> ADP + 4-Phospho-L-aspartate (R00480, EC 2.7.2.4). Catalysed by aspartate kinase: lysC (CFREI_00655).
(2) 4-Phospho-L-aspartate => L-Aspartate 4-semialdehyde. L-Aspartate 4-semialdehyde + Orthophosphate + NADP+ <=> 4-Phospho-L-aspartate + NADPH + H+ (R02291, EC 1.2.1.11). Catalysed by aspartate-semialdehyde dehydrogenase: asd (CFREI_00670).
(3) L-Aspartate 4-semialdehyde => (2S,4S)-4-Hydroxy-2,3,4,5-tetrahydrodipicolinate. L-Aspartate 4-semialdehyde + Pyruvate <=> (2S,4S)-4-Hydroxy-2,3,4,5-tetrahydrodipicolinate + H2O (R10147, EC 4.3.3.7). Catalysed by 4-hydroxy-tetrahydrodipicolinate synthase: dapA1 (CFREI_08240), dapA2 (CFREI_08465).
(4) (2S,4S)-4-Hydroxy-2,3,4,5-tetrahydrodipicolinate => 2,3,4,5-Tetrahydrodipicolinate. 2,3,4,5-Tetrahydrodipicolinate + NAD+ + H2O <=> (2S,4S)-4-Hydroxy-2,3,4,5-tetrahydrodipicolinate + NADH + H+ (R04198, EC 1.17.1.8). Catalysed by 4-hydroxy-tetrahydrodipicolinate reductase: dapB (CFREI_08250). Alternatively: 2,3,4,5-Tetrahydrodipicolinate + NADP+ + H2O <=> (2S,4S)-4-Hydroxy-2,3,4,5-tetrahydrodipicolinate + NADPH + H+ (R04199, EC 1.17.1.8). Catalysed by 4-hydroxy-tetrahydrodipicolinate reductase: dapB.
(5) 2,3,4,5-Tetrahydrodipicolinate => N-Succinyl-2-L-amino-6-oxoheptanedioate. Succinyl-CoA + 2,3,4,5-Tetrahydrodipicolinate + H2O <=> CoA + N-Succinyl-2-L-amino-6-oxoheptanedioate (R04365, EC 2.3.1.117). Catalysed by 2,3,4,5-tetrahydropyridine-2,6-dicarboxylate N-succinyltransferase: dapD1 (CFREI_04865), dapD2 (CFREI_04875).
(6) N-Succinyl-2-L-amino-6-oxoheptanedioate => N-Succinyl-LL-2,6-diaminoheptanedioate. N-Succinyl-LL-2,6-diaminoheptanedioate + 2-Oxoglutarate <=> N-Succinyl-2-L-amino-6-oxoheptanedioate + L-Glutamate (R04475, EC 2.6.1.17). Catalysed by acetylornithine/N-succinyldiaminopimelate aminotransferase: argD (CFREI_06205).
(7) N-Succinyl-LL-2,6-diaminoheptanedioate => LL-2,6-Diaminoheptanedioate. N-Succinyl-LL-2,6-diaminoheptanedioate + H2O <=> Succinate + LL-2,6-Diaminoheptanedioate (R02734, EC 3.5.1.18). Catalysed by succinyl-diaminopimelate desuccinylase: dapE1 (CFREI_04880).
(8) LL-2,6-Diaminoheptanedioate <=> meso-2,6-Diaminoheptanedioate (R02735, EC 5.1.1.7). Catalysed by diaminopimelate epimerase: dapF (CFREI_08120).
(9) meso-2,6-Diaminoheptanedioate => L-Lysine. meso-2,6-Diaminoheptanedioate <=> L-Lysine + CO2 (R00451, EC 4.1.1.20). Catalysed by diaminopimelate decarboxylase: lysA (CFREI_05240).

Methionine biosynthesis, aspartate => homoserine => methionine (module M00017, complete in this genome)
(1) L-Aspartate => 4-Phospho-L-aspartate. Reaction R00480 (lysC), as in step 1 of module M00016.
(2) 4-Phospho-L-aspartate => L-Aspartate 4-semialdehyde. Reaction R02291 (asd), as in step 2 of module M00016.
(3) L-Aspartate 4-semialdehyde => L-Homoserine. L-Homoserine + NAD+ <=> L-Aspartate 4-semialdehyde + NADH + H+ (R01773, EC 1.1.1.3). Catalysed by homoserine dehydrogenase: hom (CFREI_05250). Alternatively: L-Homoserine + NADP+ <=> L-Aspartate 4-semialdehyde + NADPH + H+ (R01775, EC 1.1.1.3). Catalysed by homoserine dehydrogenase: hom.
(4) L-Homoserine => O-Succinyl-L-homoserine. Succinyl-CoA + L-Homoserine <=> CoA + O-Succinyl-L-homoserine (R01777, EC 2.3.1.46). Catalysed by homoserine O-acetyltransferase/O-succinyltransferase: metX (CFREI_02435).
(5) O-Succinyl-L-homoserine => L-Cystathionine. O-Succinyl-L-homoserine + L-Cysteine <=> L-Cystathionine + Succinate (R03260, EC 2.5.1.48). Catalysed by cystathionine gamma-synthase: metB (CFREI_10825).
(6) From the product of step 3: L-Homoserine => O-Phospho-L-homoserine. ATP + L-Homoserine <=> ADP + O-Phospho-L-homoserine (R01771, EC 2.7.1.39). Catalysed by homoserine kinase: thrB2 (CFREI_05255).
(7) O-Phospho-L-homoserine => L-Cystathionine. Reaction R13363. No gene is listed for this step.
(8) L-Cystathionine => L-Homocysteine. L-Cystathionine + H2O <=> L-Homocysteine + Ammonia + Pyruvate (R01286, EC 4.4.1.13). Catalysed by cysteine-S-conjugate beta-lyase: patB (CFREI_10270).
(9) L-Homocysteine => L-Methionine. 5-Methyltetrahydrofolate + L-Homocysteine <=> Tetrahydrofolate + L-Methionine (R00946, EC 2.1.1.13). Catalysed by 5-methyltetrahydrofolate--homocysteine methyltransferase: metH (CFREI_06850).

Shikimate pathway, phosphoenolpyruvate + erythrose-4P => chorismate (module M00022, complete in this genome)
(1) Phosphoenolpyruvate + D-Erythrose 4-phosphate => 2-Dehydro-3-deoxy-D-arabino-heptonate 7-phosphate. Phosphoenolpyruvate + D-Erythrose 4-phosphate + H2O <=> 2-Dehydro-3-deoxy-D-arabino-heptonate 7-phosphate + Orthophosphate (R01826, EC 2.5.1.54). Catalysed by 3-deoxy-7-phosphoheptulonate synthase: aroG (CFREI_09490).
(2) 2-Dehydro-3-deoxy-D-arabino-heptonate 7-phosphate => 3-Dehydroquinate. 2-Dehydro-3-deoxy-D-arabino-heptonate 7-phosphate <=> 3-Dehydroquinate + Orthophosphate (R03083, EC 4.2.3.4). Catalysed by 3-dehydroquinate synthase: aroB (CFREI_07550).
(3) 3-Dehydroquinate => 3-Dehydroshikimate. 3-Dehydroquinate <=> 3-Dehydroshikimate + H2O (R03084, EC 4.2.1.10). Catalysed by 3-dehydroquinate dehydratase II: aroQ (CFREI_07545).
(4) 3-Dehydroshikimate => Shikimate. Shikimate + NADP+ <=> 3-Dehydroshikimate + NADPH + H+ (R02413, EC 1.1.1.25). Catalysed by shikimate dehydrogenase: CFREI_05050.
(5) Shikimate => Shikimate 3-phosphate. ATP + Shikimate <=> ADP + Shikimate 3-phosphate (R02412, EC 2.7.1.71). Catalysed by shikimate kinase: aroK (CFREI_07555).
(6) Shikimate 3-phosphate => 5-O-(1-Carboxyvinyl)-3-phosphoshikimate. Phosphoenolpyruvate + Shikimate 3-phosphate <=> Orthophosphate + 5-O-(1-Carboxyvinyl)-3-phosphoshikimate (R03460, EC 2.5.1.19). Catalysed by 3-phosphoshikimate 1-carboxyvinyltransferase: aroA (CFREI_03140).
(7) 5-O-(1-Carboxyvinyl)-3-phosphoshikimate => Chorismate. 5-O-(1-Carboxyvinyl)-3-phosphoshikimate <=> Chorismate + Orthophosphate (R01714, EC 4.2.3.5). Catalysed by chorismate synthase: aroC (CFREI_07560).

Tryptophan biosynthesis, chorismate => tryptophan (module M00023, complete in this genome)
(1) Chorismate => Anthranilate. Chorismate + Ammonia <=> Anthranilate + Pyruvate + H2O (R00985, EC 4.1.3.27). Catalysed by anthranilate synthase component I: trpE (CFREI_13565); anthranilate synthase component II: trpG (CFREI_13570). Alternatively: Chorismate + L-Glutamine <=> Anthranilate + Pyruvate + L-Glutamate (R00986, EC 4.1.3.27). Catalysed by anthranilate synthase component I: trpE; anthranilate synthase component II: trpG.
(2) Anthranilate => N-(5-Phospho-D-ribosyl)anthranilate. N-(5-Phospho-D-ribosyl)anthranilate + Diphosphate <=> Anthranilate + 5-Phospho-alpha-D-ribose 1-diphosphate (R01073, EC 2.4.2.18). Catalysed by anthranilate phosphoribosyltransferase: trpGD (CFREI_13575).
(3) N-(5-Phospho-D-ribosyl)anthranilate <=> 1-(2-Carboxyphenylamino)-1-deoxy-D-ribulose 5-phosphate (R03509, EC 5.3.1.24). Catalysed by indole-3-glycerol phosphate synthase / phosphoribosylanthranilate isomerase: trpC2 (CFREI_13580); phosphoribosyl isomerase A: hisA (CFREI_09070).
(4) 1-(2-Carboxyphenylamino)-1-deoxy-D-ribulose 5-phosphate => Indoleglycerol phosphate. 1-(2-Carboxyphenylamino)-1-deoxy-D-ribulose 5-phosphate <=> Indoleglycerol phosphate + CO2 + H2O (R03508, EC 4.1.1.48). Catalysed by indole-3-glycerol phosphate synthase: trpC1 (CFREI_09045); indole-3-glycerol phosphate synthase / phosphoribosylanthranilate isomerase: trpC2.
(5) Indoleglycerol phosphate => L-Tryptophan. L-Serine + Indoleglycerol phosphate <=> L-Tryptophan + D-Glyceraldehyde 3-phosphate + H2O (R02722, EC 4.2.1.20). Catalysed by tryptophan synthase alpha chain: trpA (CFREI_13590); tryptophan synthase beta chain: trpB1 (CFREI_13560), trpB2 (CFREI_13585).

Glycolysis, core module involving three-carbon compounds (module M00002, complete in this genome)
(1) Glycerone phosphate <=> D-Glyceraldehyde 3-phosphate. D-Glyceraldehyde 3-phosphate <=> Glycerone phosphate (R01015, EC 5.3.1.1). Catalysed by triosephosphate isomerase (TIM): tpiA (CFREI_07305).
(2) D-Glyceraldehyde 3-phosphate <=> 3-Phospho-D-glyceroyl phosphate. D-Glyceraldehyde 3-phosphate + Orthophosphate + NAD+ <=> 3-Phospho-D-glyceroyl phosphate + NADH + H+ (R01061, EC 1.2.1.12). Catalysed by glyceraldehyde 3-phosphate dehydrogenase (phosphorylating): gap1 (CFREI_04290), gap2 (CFREI_07315).
(3) 3-Phospho-D-glyceroyl phosphate <=> 3-Phospho-D-glycerate. ATP + 3-Phospho-D-glycerate <=> ADP + 3-Phospho-D-glyceroyl phosphate (R01512, EC 2.7.2.3). Catalysed by phosphoglycerate kinase: pgk (CFREI_07310).
(4) 3-Phospho-D-glycerate <=> 2-Phospho-D-glycerate. 2-Phospho-D-glycerate <=> 3-Phospho-D-glycerate (R01518, EC 5.4.2.11). Catalysed by 2,3-bisphosphoglycerate-dependent phosphoglycerate mutase: gpmA (CFREI_01205).
(5) 2-Phospho-D-glycerate <=> Phosphoenolpyruvate. 2-Phospho-D-glycerate <=> Phosphoenolpyruvate + H2O (R00658, EC 4.2.1.11). Catalysed by enolase 1/2/3: eno (CFREI_04390).
(6) Phosphoenolpyruvate => Pyruvate. ATP + Pyruvate <=> ADP + Phosphoenolpyruvate (R00200, EC 2.7.1.40). Catalysed by pyruvate kinase: pyk (CFREI_09035), pykF (CFREI_13155).

Ornithine biosynthesis, glutamate => ornithine (module M00028, complete in this genome)
(1) L-Glutamate => N-Acetyl-L-glutamate. Acetyl-CoA + L-Glutamate <=> CoA + N-Acetyl-L-glutamate (R00259, EC 2.3.1.1). Catalysed by glutamate N-acetyltransferase / amino-acid N-acetyltransferase: argJ (CFREI_06195); N-acetylglutamate synthase: mshD3 (CFREI_12350).
(2) N-Acetyl-L-glutamate => N-Acetyl-L-glutamate 5-phosphate. ATP + N-Acetyl-L-glutamate <=> ADP + N-Acetyl-L-glutamate 5-phosphate (R02649, EC 2.7.2.8). Catalysed by acetylglutamate kinase: argB (CFREI_06200).
(3) N-Acetyl-L-glutamate 5-phosphate => N-Acetyl-L-glutamate 5-semialdehyde. N-Acetyl-L-glutamate 5-semialdehyde + Orthophosphate + NADP+ <=> N-Acetyl-L-glutamate 5-phosphate + NADPH + H+ (R03443, EC 1.2.1.38). Catalysed by N-acetyl-gamma-glutamyl-phosphate reductase: argC (CFREI_06190).
(4) N-Acetyl-L-glutamate 5-semialdehyde => N-Acetylornithine. N-Acetylornithine + 2-Oxoglutarate <=> N-Acetyl-L-glutamate 5-semialdehyde + L-Glutamate (R02283, EC 2.6.1.11). Catalysed by acetylornithine/N-succinyldiaminopimelate aminotransferase: argD.
(5) N-Acetylornithine => L-Ornithine. N-Acetylornithine + L-Glutamate <=> L-Ornithine + N-Acetyl-L-glutamate (R02282, EC 2.3.1.35). Catalysed by glutamate N-acetyltransferase / amino-acid N-acetyltransferase: argJ.

Pentose phosphate pathway, non-oxidative phase, fructose-6P => ribose-5P (module M00007, complete in this genome)
(1) D-Fructose 6-phosphate + D-Glyceraldehyde 3-phosphate <=> D-Erythrose 4-phosphate + D-Xylulose 5-phosphate (R01067, EC 2.2.1.1). Catalysed by transketolase: tkt (CFREI_07135).
(2) D-Erythrose 4-phosphate + D-Fructose 6-phosphate <=> Sedoheptulose 7-phosphate + D-Glyceraldehyde 3-phosphate. Sedoheptulose 7-phosphate + D-Glyceraldehyde 3-phosphate <=> D-Erythrose 4-phosphate + D-Fructose 6-phosphate (R08575, EC 2.2.1.2). Catalysed by transaldolase: tal (CFREI_07140).
(3) Sedoheptulose 7-phosphate + D-Glyceraldehyde 3-phosphate <=> D-Ribose 5-phosphate + D-Xylulose 5-phosphate (R01641, EC 2.2.1.1). Catalysed by transketolase: tkt.
(4) D-Xylulose 5-phosphate <=> D-Ribulose 5-phosphate. D-Ribulose 5-phosphate <=> D-Xylulose 5-phosphate (R01529, EC 5.1.3.1). Catalysed by ribulose-phosphate 3-epimerase: rpe (CFREI_07365).
(5) D-Ribulose 5-phosphate <=> D-Ribose 5-phosphate. D-Ribose 5-phosphate <=> D-Ribulose 5-phosphate (R01056, EC 5.3.1.6). Catalysed by ribose 5-phosphate isomerase B: rpiB (CFREI_10720).

Serine biosynthesis, glycerate-3P => serine (module M00020, complete in this genome)
(1) 3-Phospho-D-glycerate <=> 3-Phosphonooxypyruvate. 3-Phospho-D-glycerate + NAD+ <=> 3-Phosphonooxypyruvate + NADH + H+ (R01513, EC 1.1.1.95). Catalysed by D-3-phosphoglycerate dehydrogenase / 2-oxoglutarate reductase: serA (CFREI_05750).
(2) 3-Phosphonooxypyruvate <=> O-Phospho-L-serine. O-Phospho-L-serine + 2-Oxoglutarate <=> 3-Phosphonooxypyruvate + L-Glutamate (R04173, EC 2.6.1.52). Catalysed by phosphoserine aminotransferase: serC (CFREI_03625).
(3) O-Phospho-L-serine => L-Serine. O-Phospho-L-serine + H2O <=> L-Serine + Orthophosphate (R00582, EC 3.1.3.3). Catalysed by phosphoserine phosphatase: serB2 (CFREI_11270).

Citrate cycle, first carbon oxidation, oxaloacetate => 2-oxoglutarate (module M00010, complete in this genome)
(1) Oxaloacetate + Acetyl-CoA => Citrate. Citrate + CoA <=> Acetyl-CoA + H2O + Oxaloacetate (R00351, EC 2.3.3.1). Catalysed by citrate synthase: gltA2 (CFREI_03635).
(2) Citrate => Isocitrate. Citrate <=> cis-Aconitate + H2O (R01325, EC 4.2.1.3). Catalysed by aconitate hydratase A / 2-methylisocitrate dehydratase: acn (CFREI_06995). Then: Isocitrate <=> cis-Aconitate + H2O (R01900, EC 4.2.1.3). Catalysed by aconitate hydratase A / 2-methylisocitrate dehydratase: acn. Alternatively: Citrate <=> Isocitrate (R01324, EC 4.2.1.3). Catalysed by aconitate hydratase A / 2-methylisocitrate dehydratase: acn.
(3) Isocitrate => 2-Oxoglutarate. Isocitrate + NADP+ <=> Oxalosuccinate + NADPH + H+ (R01899, EC 1.1.1.42). Catalysed by isocitrate dehydrogenase: icd (CFREI_02530). Then: Oxalosuccinate <=> 2-Oxoglutarate + CO2 (R00268, EC 1.1.1.42). Catalysed by isocitrate dehydrogenase: icd. Alternatively: Isocitrate + NADP+ <=> 2-Oxoglutarate + CO2 + NADPH + H+ (R00267, EC 1.1.1.42). Catalysed by isocitrate dehydrogenase: icd.

Proline biosynthesis, glutamate => proline (module M00015, complete in this genome)
(1) L-Glutamate => L-Glutamyl 5-phosphate. ATP + L-Glutamate <=> ADP + L-Glutamyl 5-phosphate (R00239, EC 2.7.2.11). Catalysed by glutamate 5-kinase: proB (CFREI_10565).
(2) L-Glutamyl 5-phosphate => L-Glutamate 5-semialdehyde. L-Glutamate 5-semialdehyde + Orthophosphate + NADP+ <=> L-Glutamyl 5-phosphate + NADPH + H+ (R03313, EC 1.2.1.41). Catalysed by glutamate-5-semialdehyde dehydrogenase: proA (CFREI_10555).
(3) L-Glutamate 5-semialdehyde => (S)-1-Pyrroline-5-carboxylate. L-Glutamate 5-semialdehyde <=> (S)-1-Pyrroline-5-carboxylate + H2O (R03314). Non-enzymatic.
(4) (S)-1-Pyrroline-5-carboxylate => L-Proline. L-Proline + NADP+ <=> (S)-1-Pyrroline-5-carboxylate + NADPH + H+ (R01251, EC 1.5.1.2). Catalysed by pyrroline-5-carboxylate reductase: proC (CFREI_01235).

Arginine biosynthesis, ornithine => arginine (module M00844, complete in this genome)
(1) Carbamoyl phosphate + L-Ornithine => L-Citrulline. Carbamoyl phosphate + L-Ornithine <=> Orthophosphate + L-Citrulline (R01398, EC 2.1.3.3). Catalysed by ornithine carbamoyltransferase: argF (CFREI_06210).
(2) L-Citrulline + L-Aspartate => N-(L-Arginino)succinate. ATP + L-Citrulline + L-Aspartate <=> AMP + Diphosphate + N-(L-Arginino)succinate (R01954, EC 6.3.4.5). Catalysed by argininosuccinate synthase: argG (CFREI_06220).
(3) N-(L-Arginino)succinate => L-Arginine + Fumarate. N-(L-Arginino)succinate <=> Fumarate + L-Arginine (R01086, EC 4.3.2.1). Catalysed by argininosuccinate lyase: argH (CFREI_06225).

Cysteine biosynthesis, serine => cysteine (module M00021, complete in this genome)
(1) L-Serine => O-Acetyl-L-serine. L-Serine + Acetyl-CoA <=> O-Acetyl-L-serine + CoA (R00586, EC 2.3.1.30). Catalysed by serine O-acetyltransferase: cysE (CFREI_11445).
(2) O-Acetyl-L-serine + Hydrogen sulfide => L-Cysteine. O-Acetyl-L-serine + Hydrogen sulfide <=> L-Cysteine + Acetate (R00897, EC 2.5.1.47). Catalysed by cysteine synthase: cysK1 (CFREI_11440).

Histidine biosynthesis, PRPP => histidine (module M00026, partly present)
(1) 5-Phospho-alpha-D-ribose 1-diphosphate => 1-(5-Phospho-D-ribosyl)-ATP. 1-(5-Phospho-D-ribosyl)-ATP + Diphosphate <=> ATP + 5-Phospho-alpha-D-ribose 1-diphosphate (R01071, EC 2.4.2.17). Catalysed by ATP phosphoribosyltransferase: hisG (CFREI_06820).
(2) 1-(5-Phospho-D-ribosyl)-ATP => Phosphoribosyl-AMP. Reaction R04035. No gene is listed for this step.
(3) Phosphoribosyl-AMP => 5-(5-Phospho-D-ribosylaminoformimino)-1-(5-phosphoribosyl)-imidazole-4-carboxamide. Phosphoribosyl-AMP + H2O <=> 5-(5-Phospho-D-ribosylaminoformimino)-1-(5-phosphoribosyl)-imidazole-4-carboxamide (R04037, EC 3.5.4.19). Catalysed by phosphoribosyl-AMP cyclohydrolase: CFREI_09055.
(4) 5-(5-Phospho-D-ribosylaminoformimino)-1-(5-phosphoribosyl)-imidazole-4-carboxamide <=> N-(5'-Phospho-D-1'-ribulosylformimino)-5-amino-1-(5''-phospho-D-ribosyl)-4-imidazolecarboxamide (R04640, EC 5.3.1.16). Catalysed by phosphoribosyl isomerase A: hisA.
(5) N-(5'-Phospho-D-1'-ribulosylformimino)-5-amino-1-(5''-phospho-D-ribosyl)-4-imidazolecarboxamide => D-erythro-1-(Imidazol-4-yl)glycerol 3-phosphate. N-(5'-Phospho-D-1'-ribulosylformimino)-5-amino-1-(5''-phospho-D-ribosyl)-4-imidazolecarboxamide + L-Glutamine <=> D-erythro-1-(Imidazol-4-yl)glycerol 3-phosphate + 1-(5'-Phosphoribosyl)-5-amino-4-imidazolecarboxamide + L-Glutamate (R04558, EC 4.3.2.10). Catalysed by imidazole glycerol-phosphate synthase subunit HisF: hisF (CFREI_09060); imidazole glycerol-phosphate synthase subunit HisH: hisH (CFREI_09075).
(6) D-erythro-1-(Imidazol-4-yl)glycerol 3-phosphate => 3-(Imidazol-4-yl)-2-oxopropyl phosphate. D-erythro-1-(Imidazol-4-yl)glycerol 3-phosphate <=> 3-(Imidazol-4-yl)-2-oxopropyl phosphate + H2O (R03457, EC 4.2.1.19). Catalysed by imidazoleglycerol-phosphate dehydratase: hisB (CFREI_09090).
(7) 3-(Imidazol-4-yl)-2-oxopropyl phosphate => L-Histidinol phosphate. L-Histidinol phosphate + 2-Oxoglutarate <=> 3-(Imidazol-4-yl)-2-oxopropyl phosphate + L-Glutamate (R03243, EC 2.6.1.9). Catalysed by histidinol-phosphate aminotransferase: pat (CFREI_00460), hisC (CFREI_09095), cobD (CFREI_09800).
(8) L-Histidinol phosphate => L-Histidinol. L-Histidinol phosphate + H2O <=> L-Histidinol + Orthophosphate (R03013, EC 3.1.3.15). Catalysed by histidinol-phosphatase: hisN (CFREI_03410).
(9) L-Histidinol => L-Histidinal. L-Histidinol + NAD+ <=> L-Histidinal + NADH + H+ (R03012, EC 1.1.1.23). Catalysed by histidinol dehydrogenase: hisD (CFREI_09100).
(10) L-Histidinal => L-Histidine. L-Histidinal + H2O + NAD+ <=> L-Histidine + NADH + H+ (R01163, EC 1.1.1.23). Catalysed by histidinol dehydrogenase: hisD.

Phenylalanine biosynthesis, chorismate => phenylpyruvate => phenylalanine (module M00024, partly present)
(1) Chorismate <=> Prephenate (R01715, EC 5.4.99.5). Catalysed by chorismate mutase: CFREI_03825.
(2) Prephenate => Phenylpyruvate. Prephenate <=> Phenylpyruvate + H2O + CO2 (R01373, EC 4.2.1.51). Catalysed by prephenate dehydratase: pheA (CFREI_13125).
(3) Phenylpyruvate => L-Phenylalanine. L-Phenylalanine + 2-Oxoglutarate <=> Phenylpyruvate + L-Glutamate (R00694, EC 2.6.1.9). Catalysed by histidinol-phosphate aminotransferase: pat, hisC, cobD.

Tyrosine biosynthesis, chorismate => HPP => tyrosine (module M00025, partly present)
(1) Chorismate => Prephenate. Reaction R01715 (CFREI_03825), as in step 1 of module M00024.
(2) Prephenate => 3-(4-Hydroxyphenyl)pyruvate. Prephenate + NAD+ <=> 3-(4-Hydroxyphenyl)pyruvate + CO2 + NADH + H+ (R01728, EC 1.3.1.12). Catalysed by prephenate dehydrogenase: CFREI_00490.
(3) 3-(4-Hydroxyphenyl)pyruvate => L-Tyrosine. L-Tyrosine + 2-Oxoglutarate <=> 3-(4-Hydroxyphenyl)pyruvate + L-Glutamate (R00734, EC 2.6.1.9). Catalysed by histidinol-phosphate aminotransferase: pat, hisC, cobD.

Isoleucine biosynthesis, pyruvate => 2-oxobutanoate (module M00535, partly present)
(1) Pyruvate => (R)-2-Methylmalate. Reaction R07399. No gene is listed for this step.
(2) (R)-2-Methylmalate => 2-Methylmaleate. (R)-2-Methylmalate <=> 2-Methylmaleate + H2O (R03896, EC 4.2.1.35). Catalysed by 3-isopropylmalate/(R)-2-methylmalate dehydratase large subunit: leuC (CFREI_05890); 3-isopropylmalate/(R)-2-methylmalate dehydratase small subunit: leuD (CFREI_05895).
(3) 2-Methylmaleate => D-erythro-3-Methylmalate. 2-Methylmaleate + H2O <=> D-erythro-3-Methylmalate (R03898, EC 4.2.1.35). Catalysed by 3-isopropylmalate/(R)-2-methylmalate dehydratase large subunit: leuC; 3-isopropylmalate/(R)-2-methylmalate dehydratase small subunit: leuD.
(4) D-erythro-3-Methylmalate => 2-Oxobutanoate. 2-Oxobutanoate + CO2 + NADH + H+ <=> D-erythro-3-Methylmalate + NAD+ (R00994, EC 1.1.1.85). Catalysed by 3-isopropylmalate dehydrogenase: leuB (CFREI_05760).

Formaldehyde assimilation, ribulose monophosphate pathway (module M00345, partly present)
(1) D-Ribulose 5-phosphate + Formaldehyde <=> D-arabino-Hex-3-ulose 6-phosphate. Reaction R05338. No gene is listed for this step.
(2) D-arabino-Hex-3-ulose 6-phosphate <=> D-Fructose 6-phosphate. Reaction R05339. No gene is listed for this step.
(3) D-Fructose 6-phosphate <=> D-Fructose 1,6-bisphosphate. ATP + D-Fructose 6-phosphate <=> ADP + D-Fructose 1,6-bisphosphate (R00756, EC 2.7.1.11). Catalysed by ATP-dependent phosphofructokinase / diphosphate-dependent phosphofructokinase: pfkA (CFREI_05645).
(4) D-Fructose 1,6-bisphosphate <=> D-Glyceraldehyde 3-phosphate. D-Fructose 1,6-bisphosphate <=> Glycerone phosphate + D-Glyceraldehyde 3-phosphate (R01068, EC 4.1.2.13). Catalysed by fructose-bisphosphate aldolase, class II: fba (CFREI_12520).

Further reactions
- L-Threonine => 2-Oxobutanoate. L-Threonine <=> 2-Oxobutanoate + Ammonia (R00996, EC 4.3.1.19). Catalysed by threonine dehydratase: ilvA (CFREI_09190).
- L-Methionine => S-Adenosyl-L-methionine. Orthophosphate + Diphosphate + S-Adenosyl-L-methionine <=> ATP + L-Methionine + H2O (R00177, EC 2.5.1.6). Catalysed by S-adenosylmethionine synthetase: metK (CFREI_07450).
- S-Adenosyl-L-homocysteine => S-Ribosyl-L-homocysteine. S-Adenosyl-L-homocysteine + H2O <=> S-Ribosyl-L-homocysteine + Adenine (R00194, EC 3.2.2.9). Catalysed by adenosylhomocysteine nucleosidase: mtnN (CFREI_12640).
- O-Phospho-L-homoserine => L-Threonine. O-Phospho-L-homoserine + H2O <=> L-Threonine + Orthophosphate (R01466, EC 4.2.3.1). Catalysed by threonine synthase: thrC (CFREI_00130).
- L-Arogenate => L-Phenylalanine. L-Arogenate <=> L-Phenylalanine + H2O + CO2 (R00691, EC 4.2.1.51). Catalysed by prephenate dehydratase: pheA.
- D-Ribose 5-phosphate => 5-Phospho-alpha-D-ribose 1-diphosphate. ATP + D-Ribose 5-phosphate <=> AMP + 5-Phospho-alpha-D-ribose 1-diphosphate (R01049, EC 2.7.6.1). Catalysed by ribose-phosphate pyrophosphokinase: prs (CFREI_04325).
- Pyruvate => Oxaloacetate. ATP + Pyruvate + HCO3- <=> ADP + Orthophosphate + Oxaloacetate (R00344, EC 6.4.1.1). Catalysed by pyruvate carboxylase: cfiB (CFREI_02610).
- 3-Methyl-2-oxobutanoic acid => alpha-Isopropylmalate. alpha-Isopropylmalate + CoA <=> Acetyl-CoA + 3-Methyl-2-oxobutanoic acid + H2O (R01213, EC 2.3.3.13). Catalysed by 2-isopropylmalate synthase: leuA (CFREI_00645).
- alpha-Isopropylmalate => (2R,3S)-3-Isopropylmalate. (2R,3S)-3-Isopropylmalate <=> alpha-Isopropylmalate (R10170, EC 4.2.1.33). Catalysed by 3-isopropylmalate/(R)-2-methylmalate dehydratase large subunit: leuC; 3-isopropylmalate/(R)-2-methylmalate dehydratase small subunit: leuD.
- (2R,3S)-3-Isopropylmalate => 4-Methyl-2-oxopentanoate. (2R,3S)-3-Isopropylmalate + NAD+ <=> 4-Methyl-2-oxopentanoate + CO2 + NADH + H+ (R10052, EC 1.1.1.85). Catalysed by 3-isopropylmalate dehydrogenase: leuB.
- L-Aspartate => L-Asparagine. ATP + L-Aspartate + L-Glutamine + H2O <=> AMP + Diphosphate + L-Asparagine + L-Glutamate (R00578, EC 6.3.5.4). Catalysed by asparagine synthase (glutamine-hydrolysing): asnB (CFREI_09575).
- L-Glutamate => L-Glutamine. ATP + L-Glutamate + Ammonia <=> ADP + Orthophosphate + L-Glutamine (R00253, EC 6.3.1.2). Catalysed by glutamine synthetase: glnA1 (CFREI_09710), glnA2 (CFREI_09750).
- Glycine <=> L-Serine. 5,10-Methylenetetrahydrofolate + Glycine + H2O <=> Tetrahydrofolate + L-Serine (R00945, EC 2.1.2.1). Catalysed by glycine hydroxymethyltransferase: glyA1 (CFREI_04480).
- L-Serine => Pyruvate. L-Serine <=> Pyruvate + Ammonia (R00220, EC 4.3.1.19). Catalysed by threonine dehydratase: ilvA.
- 2-Oxoglutarate <=> L-Glutamate. L-Alanine + 2-Oxoglutarate <=> Pyruvate + L-Glutamate (R00258, EC 2.6.1.2). Catalysed by alanine-synthesizing transaminase: alaA (CFREI_12770).
- (S)-1-Pyrroline-5-carboxylate => L-Proline. L-Proline + NAD+ <=> (S)-1-Pyrroline-5-carboxylate + NADH + H+ (R01248, EC 1.5.1.2). Catalysed by pyrroline-5-carboxylate reductase: proC.
- O-Phospho-L-serine => L-Cysteine. O-Phospho-L-serine + Hydrogen sulfide <=> L-Cysteine + Orthophosphate (R07274, EC 2.5.1.47). Catalysed by cysteine synthase: cysK1.
- L-Histidinol => L-Histidine. L-Histidinol + 2 NAD+ + H2O <=> L-Histidine + 2 NADH + 2 H+ (R01158, EC 1.1.1.23). Catalysed by histidinol dehydrogenase: hisD.
- L-Leucine <=> 4-Methyl-2-oxopentanoate. L-Leucine + 2-Oxoglutarate <=> 4-Methyl-2-oxopentanoate + L-Glutamate (R01090, EC 2.6.1.42). Catalysed by branched-chain amino acid aminotransferase: ilvE.

Modules complete in this genome
- Valine/isoleucine biosynthesis, pyruvate => valine / 2-oxobutanoate => isoleucine (M00019)
- Serine biosynthesis, glycerate-3P => serine (M00020)
- Cysteine biosynthesis, serine => cysteine (M00021)
- Shikimate pathway, phosphoenolpyruvate + erythrose-4P => chorismate (M00022)
- Tryptophan biosynthesis, chorismate => tryptophan (M00023)
- Ornithine biosynthesis, glutamate => ornithine (M00028)
- Citrate cycle, first carbon oxidation, oxaloacetate => 2-oxoglutarate (M00010)
- Glycolysis, core module involving three-carbon compounds (M00002)
- PRPP biosynthesis, ribose-5P => PRPP (M00005)
- Pentose phosphate pathway, non-oxidative phase, fructose-6P => ribose-5P (M00007)
- Proline biosynthesis, glutamate => proline (M00015)
- Lysine biosynthesis, succinyl-DAP pathway, aspartate => lysine (M00016)
- Methionine biosynthesis, aspartate => homoserine => methionine (M00017)
- Threonine biosynthesis, aspartate => homoserine => threonine (M00018)
- Isoleucine biosynthesis, threonine => 2-oxobutanoate => isoleucine (M00570)
- Leucine biosynthesis, 2-oxoisovalerate => 2-oxoisocaproate (M00432)
- Arginine biosynthesis, ornithine => arginine (M00844)
